Path2Models BMID000000142326: Taurine and hypotaurine metabolism
Organism: Natronococcus occultus SP4
2 reactions and 7 genes.
The model assigns no subsystems; reactions are grouped by the KEGG pathway of their KEGG reaction, so a group may be only a fragment of its pathway. Arrows are two-way because the pipeline did not curate directions.

1. L-glutamate:NAD+ oxidoreductase (deaminating) (MNXR32818_i), EC 1.4.1.2, 1.4.1.3, 1.4.1.4
   H2O + NAD(+) + L-glutamate <=> H(+) + NADH(2-) + NH4(+) + 2-oxoglutarate  (intracellular)
   Genes: NATOC_RS04550 [Natoc_0945] or gdhB [Natoc_0983] or gdhB [Natoc_1847] or NATOC_RS04790 [Natoc_0994] or gltB [Natoc_2112] or NATOC_RS17485 [Natoc_3660] or NATOC_RS20165 [Natoc_4216]

2. L-Alanine:NAD+ oxidoreductase (deaminating) (MNXR621_i), EC 1.4.1.1
   H2O + L-alanine zwitterion + NAD(+) <=> H(+) + NADH(2-) + NH4(+) + pyruvate  (intracellular)
   Genes: NATOC_RS08335 [Natoc_1744]

Genes: NATOC_RS04550, gdhB, NATOC_RS04790, gltB, NATOC_RS17485, NATOC_RS20165, NATOC_RS08335